One subsystem of Path2Models BMID000000141400, a genome-scale metabolic model of Lawsonia intracellularis (strain PHE/MN1-00): 21 reactions and 22 genes.
The model assigns no subsystems; reactions are grouped by the KEGG pathway of their KEGG reaction, so a group may be only a fragment of its pathway. Arrows are two-way because the pipeline did not curate directions.

1. (S)-malate hydro-lyase (fumarate-forming), EC 4.2.1.2
   H2O + fumarate(2-) ⇌ (S)-malate  (intracellular)
   Genes: LI0293 or LI0294 or MetaCyc_GH6E_303_MONOMER or MetaCyc_GH6E_304_MONOMER
   KEGG R01082

2. (S)-Malate:NADP+ oxidoreductase(oxaloacetate-decarboxylating), EC 1.1.1.38, 1.1.1.39, 1.1.1.40, 4.1.1.3
   CO(2) + pyruvate + NADPH ⇌ NADP(+) + (S)-malate  (intracellular)
   Genes: LI0351 or MetaCyc_GH6E_361_MONOMER
   KEGG R00216

3. (S)-malate:NAD+ oxidoreductase (decarboxylating), EC 1.1.1.38, 1.1.1.39, 1.1.1.40, 4.1.1.3
   NAD(+) + (S)-malate ⇌ NADH(2-) + CO(2) + pyruvate  (intracellular)
   Genes: LI0351 or MetaCyc_GH6E_361_MONOMER
   KEGG R00214

4. pyruvate:thiamin diphosphate acetaldehydetransferase (decarboxylating), EC 1.2.4.1, 2.2.1.6, 4.1.1.1
   H(+) + H(+) + pyruvate + Thiamine diphosphate ⇌ CO(2) + 2-Hydroxyethyl-ThPP  (intracellular)
   Genes: LI0106
   KEGG R00014

5. pyruvate:ferredoxin 2-oxidoreductase (CoA-acetylating), EC 1.2.7.-, 1.2.7.1
   H(+) + CO(2) + reduced ferredoxin + acetyl-CoA(4-) ⇌ CoA + oxidized ferredoxin + pyruvate  (intracellular)
   Genes: LI0278
   KEGG R01196

6. ATP:pyruvate 2-O-phosphotransferase, EC 2.7.1.40
   pyruvate + ATP ⇌ H(+) + ADP + phosphoenolpyruvate  (intracellular)
   Genes: LI1095 or LI1121 or LI0025 or MetaCyc_GH6E_1138_MONOMER
   KEGG R00200

7. ATP:pyruvate,water phosphotransferase, EC 2.7.9.2
   H2O + pyruvate + ATP ⇌ 2 H(+) + AMP + phosphoenolpyruvate + phosphate  (intracellular)
   Genes: LI0025 or LI1095 or MetaCyc_GH6E_26_MONOMER
   KEGG R00199

8. NTP:pyruvate O2-phosphotransferase, EC 2.7.1.40
   pyruvate + ribonucleoside triphosphate ⇌ ribonucleoside diphosphate + phosphoenolpyruvate  (intracellular)
   Genes: LI1095 or LI0025
   KEGG R02320

9. ATP:pyruvate,phosphate phosphotransferase, EC 2.7.9.1
   pyruvate + ATP + phosphate ⇌ H(+) + diphosphate(3-) + AMP + phosphoenolpyruvate  (intracellular)
   Genes: MetaCyc_GH6E_26_MONOMER
   KEGG R00206

10. ATP:oxaloacetate carboxy-lyase (transphosphorylating;phosphoenolpyruvate-forming), EC 4.1.1.49
   CO(2) + ADP + phosphoenolpyruvate ⇌ ATP + oxaloacetate  (intracellular)
   KEGG R00341

11. (S)-malate:NADP+ oxidoreductase, EC 1.1.1.299, 1.1.1.82
   H(+) + oxaloacetate + NADPH ⇌ NADP(+) + (S)-malate  (intracellular)
   Genes: MetaCyc_GH6E_361_MONOMER
   KEGG R00343

12. (S)-malate:NAD+ oxidoreductase, EC 1.1.1.299, 1.1.1.37, 1.1.1.38
   H(+) + NADH(2-) + oxaloacetate ⇌ NAD(+) + (S)-malate  (intracellular)
   KEGG R00342

13. enzyme N6-(dihydrolipoyl)lysine:NAD+ oxidoreductase, EC 1.8.1.4
   H(+) + NADH(2-) + Enzyme N6-(lipoyl)lysine ⇌ dihydrolipoylprotein + NAD(+)  (intracellular)
   Genes: LI0790 or LI0791 or LI0792
   KEGG R07618

14. (R)-Lactate:NAD+ oxidoreductase, EC 1.1.1.28
   H(+) + NADH(2-) + pyruvate ⇌ (R)-lactate + NAD(+)  (intracellular)
   Genes: MetaCyc_GH6E_1085_MONOMER
   KEGG R00704

15. (S)-Lactate:NAD+ oxidoreductase, EC 1.1.1.27
   H(+) + NADH(2-) + pyruvate ⇌ (S)-lactate + NAD(+)  (intracellular)
   KEGG R00703

16. acetaldehyde:NAD+ oxidoreductase (CoA-acetylating), EC 1.2.1.10
   H(+) + NADH(2-) + acetyl-CoA(4-) ⇌ CoA + acetaldehyde + NAD(+)  (intracellular)
   KEGG R00228

17. diphosphate:acetate phosphotransferase, EC 2.7.2.12
   acetyl phosphate(2-) + phosphate ⇌ diphosphate(3-) + acetate  (intracellular)
   Genes: LI0280
   KEGG R00320

18. ATP:acetate phosphotransferase, EC 2.7.2.1, 2.7.2.15
   acetyl phosphate(2-) + ADP ⇌ acetate + ATP  (intracellular)
   Genes: LI0280 or MetaCyc_GH6E_289_MONOMER
   KEGG R00315

19. Acetyl-CoA:formate C-acetyltransferase, EC 1.97.1.4, 2.3.1.54
   CoA + pyruvate ⇌ acetyl-CoA(4-) + formate  (intracellular)
   KEGG R00212

20. acetyl-CoA:phosphate acetyltransferase, EC 2.3.1.8
   CoA + acetyl phosphate(2-) ⇌ acetyl-CoA(4-) + phosphate  (intracellular)
   Genes: LI0279 or MetaCyc_GH6E_288_MONOMER
   KEGG R00230

21. Acetyl-CoA:carbon-dioxide ligase (ADP-forming), EC 6.4.1.2
   H(+) + malonyl-CoA(5-) + ADP + phosphate ⇌ acetyl-CoA(4-) + ATP + bicarbonate  (intracellular)
   Genes: LI0489
   KEGG R00742

Subsystem: Pyruvate metabolism